One subsystem of GCA_003315195.1 (dienerlab/2026_strain_course), a genome-scale metabolic model of an organism or community that the file does not name: 4 reactions and 3 genes.

1. D-arabinose-5-phosphate aldose-ketose-isomerase, EC 5.3.1.13
   D-Arabinose5-phosphate <=> D-Ribulose5-phosphate  (cytosol)
   Genes: QNRV01000005_1_66

2. phosphoenolpyruvate:D-arabinose-5-phosphate C-(1-carboxyvinyl)transferase (phosphate-hydrolysing, 2-carboxy-2-oxoethyl-forming), EC 2.5.1.55
   H2O + Phosphoenolpyruvate + D-Arabinose5-phosphate => Phosphate + 3-Deoxy-D-manno-octulosonate8-phosphate  (cytosol)
   Genes: QNRV01000014_1_3

3. 3-Deoxy-D-manno-octulosonate-8-phosphate 8-phosphohydrolase, EC 3.1.3.45
   H2O + 3-Deoxy-D-manno-octulosonate8-phosphate => Phosphate + KDO  (cytosol)

4. CTP:3-deoxy-D-manno-octulosonate cytidylyltransferase, EC 2.7.7.38
   CTP + KDO => PPi + H+ + CMP-KDO  (cytosol)
   Genes: QNRV01000006_1_74

Subsystem: CMP-3-deoxy-D-manno-octulosonate biosynthesis